One subsystem of SRR9220682.asm1 (Gibbons-Lab/2021_microbiome_course_data), a genome-scale metabolic model of an organism or community that the file does not name: 5 reactions and 2 genes.
The model file names no subsystems; reactions are grouped by the subsystem or pathway that their identifiers have in BiGG, VMH, KEGG or MetaCyc, so a group may be only a fragment of its pathway.

reaction | equation | compartment | EC | gene rule | PMID
Benzoylsuccinyl-CoA thiolase | CoA + 4 H+ + O-Succinylbenzoyl-CoA <-> Benzoyl-CoA + Succinyl-CoA | cytosol | - | - | -
Succinyl:benzoate CoA transferase | Benzoate + 4 H+ + Succinyl-CoA <-> Benzoyl-CoA + Succinate | cytosol | - | - | -
Benzyl alcohol dehydrogenase | Benzyl alcohol + NAD+ <-> Benzaldehyde + H+ + NADH | cytosol | 1.1.1.1, 1.1.1.21, 1.1.1.90 | k141_31_74 | -
Benzaldehyde dehydrogenase | Benzaldehyde + H2O + NAD+ <-> Benzoate + 2 H+ + NADH | cytosol | 1.2.1.28, 1.2.1.29 | - | -
4-hydroxybenzaldehyde dehydrogenase | 4-Hydroxybenzaldehyde + H2O + NAD+ <-> 4-Hydroxybenzoate + 2 H+ + NADH | cytosol | 1.2.1.28, 1.2.1.64 | k141_77_16 | -

Genes: k141_31_74, k141_77_16

Subsystem: Aromatic Compound degradation